A KEGG organism pathway
Organism: Enterobacter sp. PGRG2 (Prokaryotes > Bacteria > Enterobacteria > Enterobacter)
Genes are placed on KEGG's reference pathway by orthology. The organism may not use every step.

Genes
- rpoB (QRD42_06170): (GenBank) DNA-directed RNA polymerase subunit beta [K03043; EC 2.7.7.6]
- rpoC (QRD42_06175): (GenBank) DNA-directed RNA polymerase subunit beta' [K03046; EC 2.7.7.6]
- rpoA (QRD42_02990): (GenBank) DNA-directed RNA polymerase subunit alpha [K03040; EC 2.7.7.6]
- rpoZ (QRD42_04500): (GenBank) DNA-directed RNA polymerase subunit omega [K03060; EC 2.7.7.6]

Name of this pathway: RNA polymerase - Enterobacter sp. PGRG2
KEGG pathway enj03020
Class: Genetic Information Processing > Transcription
